AGORA2 Staphylococcus aureus M1367: Pentose and glucuronate interconversions
Organism: Staphylococcus aureus M1367
3 reactions and 3 genes.

reaction | equation | compartment | EC | gene rule | PMID
ABTOXy: L-arabinitol:NADP oxidoreductase | L-arabinitol + NADP+ <=> L-arabinose + H+ + NADPH | cytosol | 1.1.1.21 | U7Y_RS10525 or U7Y_RS05025 | -
RB5PE: L-ribulose-5-phosphate 3-epimerase | L-Ribulose 5-phosphate <=> L-Xylulose 5-phosphate | cytosol | 5.1.3.22, 5.-.-.- | 1158490.3.679_38.peg | -
UDPGDr: UDPglucoseNAD+ oxidoreductase | H2O + 2 NAD+ + UDPglucose <=> 3 H+ + 2 NADH + UDP-D-glucuronate | cytosol | 1.1.1.22 | - | -